# Base excision repair - Yersinia pestis A1122
KEGG pathway ypt03410
Organism: Yersinia pestis A1122 (Prokaryotes > Bacteria > Enterobacteria > Yersinia)
Derived from the reference map by orthology, which does not show that the pathway is active here.
Class: Genetic Information Processing > Replication and repair

[Genes]
* A1122_14955: endonuclease III [K10773; EC 3.2.2.-, 4.2.99.18]
* A1122_12535: uracil-DNA glycosylase [K03648; EC 3.2.2.27]
* A1122_00240: adenine DNA glycosylase [K03575; EC 3.2.2.31]
* A1122_04885: formamidopyrimidine/5-formyluracil/5-hydroxymethyluracil DNA glycosylase [K10563; EC 3.2.2.23, 4.2.99.18]
* A1122_16690: putative glycosidase [K01247; EC 3.2.2.21]
* A1122_05445: DNA-3-methyladenine glycosylase [K01246; EC 3.2.2.20]
* A1122_21452: DNA polymerase III [K21929; EC 3.2.2.27]
* A1122_15315: exonuclease III [K01142; EC 3.1.11.2]
* A1122_20420: endonuclease IV [K01151; EC 3.1.21.2]
* A1122_05065: DNA polymerase I [K02335; EC 2.7.7.7]
* A1122_00575: ssDNA exonuclease RecJ [K07462; EC 3.1.-.-]
* ligA (A1122_11030): NAD-dependent DNA ligase LigA [K01972; EC 6.5.1.2]
* ligB (A1122_04940): NAD-dependent DNA ligase LigB [K01972; EC 6.5.1.2]
